Biosynthesis of unsaturated fatty acids in Saccharomyces cerevisiae (strain ATCC 204508 / S288c)
Subsystem of Path2Models BMID000000141353, a genome-scale metabolic model of Saccharomyces cerevisiae (strain ATCC 204508 / S288c). It holds 23 reactions and 16 genes.
The model assigns no subsystems; reactions are grouped by the KEGG pathway of their KEGG reaction, so a group may be only a fragment of its pathway. Arrows are two-way because the pipeline did not curate directions.

1. R07950, EC 1.3.3.6
   FAD + (6Z,9Z,12Z,15Z,18Z)-Tetracosapentaenoyl-CoA ⇌ FADH2 + (2E,6Z,9Z,12Z,15Z,18Z)-Tetracosahexa-2,6,9,12,15,18-enoyl-CoA  (intracellular)
   Genes: POX1

2. Palmitoyl-CoA hydrolase, EC 3.1.2.2, 3.1.2.22
   H2O + palmitoyl-CoA ⇌ H(+) + palmitate + CoA  (intracellular)
   Genes: TES1 or FAA2 or FAA3 or FAA4 or FAA1

3. Icosanoyl-CoA hydrolase, EC 3.1.2.2
   H(+) + CoA + arachidate ⇌ icosanoyl-CoA(4-) + H2O  (intracellular)
   Genes: TES1

4. Linoleoyl-CoA hydrolase, EC 3.1.2.-, 3.1.2.2
   H2O + linoleoyl-CoA(4-) ⇌ H(+) + CoA + linoleate  (intracellular)
   Genes: TES1

5. R08183, EC 3.1.2.2, 3.1.2.20
   H2O + arachidonoyl-CoA(4-) ⇌ H(+) + CoA + arachidonate  (intracellular)
   Genes: TES1

6. R08182, EC 3.1.2.2
   H(+) + CoA + all-cis-icosa-8,11,14-trienoate ⇌ dihomo γ-linolenoyl-CoA + H2O  (intracellular)
   Genes: TES1 or MetaCyc_YJR019C_MONOMER

7. R08181, EC 3.1.2.2
   H2O + gamma-linolenoyl-CoA(4-) ⇌ H(+) + CoA + gamma-linolenate  (intracellular)
   Genes: TES1

8. R08180, EC 3.1.2.1, 3.1.2.2
   H2O + (4Z,7Z,10Z,13Z,16Z,19Z)-Docosahexaenoyl-CoA ⇌ 2 H(+) + CoA + (4Z,7Z,10Z,13Z,16Z,19Z)-docosahexaenoate  (intracellular)
   Genes: TES1

9. R08179, EC 3.1.2.2
   H(+) + CoA + all-cis-5,8,11,14,17-icosapentaenoate ⇌ eicosapentaenoyl-CoA + H2O  (intracellular)
   Genes: TES1 or MetaCyc_YJR019C_MONOMER

10. R08178, EC 3.1.2.2
   H2O + α-linolenoyl-CoA ⇌ H(+) + CoA + alpha-linolenate  (intracellular)
   Genes: TES1

11. R07758, EC 2.3.1.199
   H(+) + malonyl-CoA(5-) + palmitoyl-CoA ⇌ CoA + CO(2) + 3-oxooctadecanoyl-CoA(4-)  (intracellular)
   Genes: ELO2 or ELO1 or ELO3

12. R07759, EC 1.1.1.-, 1.1.1.211, 1.1.1.330
   H(+) + 3-oxooctadecanoyl-CoA(4-) + NADPH ⇌ 3-hydroxyoctadecanoyl-CoA(4-) + NADP(+)  (intracellular)
   Genes: IFA38

13. R07760, EC 4.2.1.-, 4.2.1.134, 4.2.1.17, 4.2.1.74
   H2O + trans-2-octadecenoyl-CoA(4-) ⇌ 3-hydroxyoctadecanoyl-CoA(4-)  (intracellular)
   Genes: PHS1

14. R07763, EC 1.1.1.100
   H(+) + 3-Oxostearoyl-[acp] + NADPH ⇌ 3-Hydroxyoctadecanoyl-[acp] + NADP(+)  (intracellular)
   Genes: IFA38

15. R07764, EC 4.2.1.134
   H2O + (2E)-Octadecenoyl-[acp] ⇌ 3-Hydroxyoctadecanoyl-[acp]  (intracellular)
   Genes: PHS1

16. R07761, EC 1.3.1.-, 1.3.1.38
   H(+) + NADPH + trans-2-octadecenoyl-CoA(4-) ⇌ stearoyl-CoA(4-) + NADP(+)  (intracellular)
   Genes: TSC13

17. Stearoyl-CoA hydrolase, EC 3.1.2.2, 3.1.2.20
   H2O + stearoyl-CoA(4-) ⇌ H(+) + CoA + stearate  (intracellular)
   Genes: TES1

18. steroyl-CoA,hydrogen-donor:oxygen oxidoreductase, EC 1.14.19.1
   2 H(+) + 2 ferrocytochrome b5 + stearoyl-CoA(4-) + dioxygen ⇌ 2 ferricytochrome b5 + 2 H2O + oleoyl-CoA(4-)  (intracellular)
   Genes: OLE1 or MetaCyc_YGL055W_MONOMER

19. Oleoyl-CoA hydrolase, EC 3.1.2.-, 3.1.2.2, 3.1.2.20
   H2O + oleoyl-CoA(4-) ⇌ H(+) + CoA + oleate  (intracellular)
   Genes: TES1

20. R07762, EC 2.3.1.179, 2.3.1.199, 2.3.1.41
   CO(2) + 3-Oxostearoyl-[acp] + holo-[acyl-carrier protein] ⇌ carboxyacetyl-[acyl-carrier protein] + palmitoyl-[acyl-carrier protein]  (intracellular)
   Genes: CEM1 or ELO2 or ELO1 or ELO3

21. R07765, EC 1.3.1.93
   H(+) + NADH(2-) + (2E)-Octadecenoyl-[acp] ⇌ Octadecanoyl-[acyl-carrier protein] + NAD(+)  (intracellular)
   Genes: TSC13

22. Acyl-[acyl-carrier-protein],hydrogen-donor:oxygen oxidoreductase, EC 1.14.19.2
   Oleoyl-[acyl-carrier protein] + 2 H2O + an oxidized electron acceptor ⇌ Octadecanoyl-[acyl-carrier protein] + AH2 + dioxygen  (intracellular)
   Genes: OLE1

23. R07934, EC 1.3.3.6
   FAD + (6Z,9Z,12Z,15Z,18Z,21Z)-Tetracosahexaenoyl-CoA ⇌ FADH2 + (2E,6Z,9Z,12Z,15Z,18Z,21Z)-Tetracosahepta-2,6,9,12,15,18,21-enoyl- CoA  (intracellular)
   Genes: POX1